Glycerophospholipid metabolism in an organism or community that the file does not name
Subsystem of P2_A11 (Mvgnu/glyclact), a genome-scale metabolic model of an organism or community that the file does not name. It holds 135 reactions and 21 genes.
The model file names no subsystems; reactions are grouped by the subsystem or pathway that their identifiers have in BiGG, VMH, KEGG or MetaCyc, so a group may be only a fragment of its pathway.

- 2-Acyl-sn-glycero-3-phosphoethanolamine (n-C14:0) + ATP + Tetradecanoate (n-C14:0) => AMP + Phosphatidylethanolamine (ditetradecanoyl, n-C14:0) + Diphosphate in the cytosol. 2-acyl-glycerophospho-ethanolamine acyltransferase (n-C14:0), no gene assigned.
- 2-Acyl-sn-glycero-3-phosphoethanolamine (n-C16:0) + ATP + Hexadecanoate (n-C16:0) => AMP + Phosphatidylethanolamine (dihexadecanoyl, n-C16:0) + Diphosphate in the cytosol. 2-acyl-glycerophospho-ethanolamine acyltransferase (n-C16:0) (EC 2.3.1.40), no gene assigned.
- 2-Acyl-sn-glycero-3-phosphoethanolamine (n-C18:0) + ATP + Octadecanoate (n-C18:0) => AMP + Phosphatidylethanolamine (dioctadecanoyl, n-C18:0) + Diphosphate in the cytosol. 2-acyl-glycerophospho-ethanolamine acyltransferase (n-C18:0) (EC 2.3.1.40), no gene assigned.
- 2-Acyl-sn-glycero-3-phosphoethanolamine (n-C18:1) + ATP + Octadecenoate (n-C18:1) => AMP + Phosphatidylethanolamine (dioctadec-11-enoyl, n-C18:1) + Diphosphate in the cytosol. 2-acyl-glycerophospho-ethanolamine acyltransferase (n-C18:1), no gene assigned.
- 2-Acyl-sn-glycero-3-phosphoglycerol (n-C16:0) + ATP + Hexadecanoate (n-C16:0) => AMP + Phosphatidylglycerol (dihexadecanoyl, n-C16:0) + Diphosphate in the cytosol. 2-acyl-glycerophospho-glycerol acyltransferase (n-C16:0), no gene assigned.
- 2 Phosphatidylglycerol (dihexadecanoyl, n-C16:0) <=> Cardiolipin (tetrahexadecanoyl, n-C16:0) + Glycerol in the cytosol. Cardiolipin synthase (n-C16:0), no gene assigned.
- CDP-1,2-dihexadecanoylglycerol + Phosphatidylglycerol (dihexadecanoyl, n-C16:0) <=> Cardiolipin (tetrahexadecanoyl, n-C16:0) + CMP + H+ in the cytosol. CLS, no gene assigned.
- 2-Acyl-sn-glycero-3-phosphoglycerol (n-C18:1) + ATP + Octadecenoate (n-C18:1) => AMP + Phosphatidylglycerol (dioctadec-11-enoyl, n-C18:1) + Diphosphate in the cytosol. 2-acyl-glycerophospho-glycerol acyltransferase (n-C18:1), no gene assigned.
- Dodecanoyl-ACP (n-C12:0ACP) + H+ + Phosphate => Acyl carrier protein + Dodecanoly-phosphate (n-C12:0) in the cytosol. Acyl-(acyl carrier protein):phosphate acyltransferase (C12:0), encoded by BBACCPMK_02252 and BBACCPMK_02256.
- Dodecanoly-phosphate (n-C12:0) + Glycerol 3-phosphate => 1-dodecanoyl-sn-glycerol 3-phosphate + H+ + Phosphate in the cytosol. Acyl-phosphate:glycerol-3-phosphate acyltransferase (C12:0), encoded by BBACCPMK_00429.
- 1-dodecanoyl-sn-glycerol 3-phosphate + Dodecanoyl-ACP (n-C12:0ACP) => Acyl carrier protein + 1,2-didodecanoyl-sn-glycerol 3-phosphate in the cytosol. 1-tetradecanoyl-sn-glycerol 3-phosphate O-acyltransferase (n-C12:0) (EC 2.3.1.51), encoded by BBACCPMK_00391 or BBACCPMK_00712.
- CTP + H+ + 1,2-didodecanoyl-sn-glycerol 3-phosphate => CDP-1,2-didodecanoylglycerol + Diphosphate in the cytosol. CDP-diacylglycerol synthetase (n-C12:0) (EC 2.7.7.41), encoded by BBACCPMK_00296.
- CDP-1,2-didodecanoylglycerol + H2O => CMP + 2 H+ + 1,2-didodecanoyl-sn-glycerol 3-phosphate in the cytosol. CDP-Diacylglycerol pyrophostatase (n-C12:0) (EC 3.6.1.26), encoded by BBACCPMK_01228.
- H2O + 1,2-didodecanoyl-sn-glycerol 3-phosphate => 1,2-Diacyl-sn-glycerol (didodecanoyl, n-C12:0) + Phosphate in the cytosol. Phosphatidate phosphatase (n-C12:0), no gene assigned.
- 1,2-Diacyl-sn-glycerol (didodecanoyl, n-C12:0) + ATP => ADP + H+ + 1,2-didodecanoyl-sn-glycerol 3-phosphate in the cytosol. Diacylglycerol kinase (n-C12:0), encoded by BBACCPMK_02986.
- CDP-1,2-didodecanoylglycerol + Glycerol 3-phosphate => CMP + H+ + Phosphatidylglycerophosphate (didodecanoyl, n-C12:0) in the cytosol. Phosphatidylglycerol synthase (n-C12:0) (EC 2.7.8.5), encoded by BBACCPMK_02106.
- H2O + Phosphatidylglycerophosphate (didodecanoyl, n-C12:0) => Phosphatidylglycerol (didodecanoyl, n-C12:0) + Phosphate in the cytosol. Phosphatidylglycerol phosphate phosphatase (n-C14:0) (EC 3.1.3.27), encoded by BBACCPMK_00662.
- CDP-1,2-didodecanoylglycerol + L-Serine => CMP + H+ + Phosphatidylserine (didodecanoyl, n-C12:0) in the cytosol. Phosphatidylserine syntase (n-C12:0) (EC 2.7.8.8), encoded by BBACCPMK_01068.
- H+ + Phosphatidylserine (didodecanoyl, n-C12:0) => CO2 + Phosphatidylethanolamine (didodecanoyl, n-C12:0) in the cytosol. Phosphatidylserine decarboxylase (n-C12:0) (EC 4.1.1.65), encoded by BBACCPMK_01760.
- Dodecanoly-phosphate (n-C12:0) + H2O => Dodecanoate (n-C12:0) + 2 H+ + Phosphate in the cytosol. Acylphosphatase (C12:0), encoded by BBACCPMK_02345.
- H+ + Phosphate + Cis-tetradec-7-enoyl-[acyl-carrier protein] (n-C14:1) => Acyl carrier protein + Tetradecanoyl-phosphate (n-C14:1) in the cytosol. Acyl-(acyl carrier protein):phosphate acyltransferase (C14:1), encoded by BBACCPMK_02252 and BBACCPMK_02256.
- Glycerol 3-phosphate + Tetradecanoyl-phosphate (n-C14:1) => 1-tetradec-7-enoyl-sn-glycerol 3-phosphate + H+ + Phosphate in the cytosol. Acyl-phosphate:glycerol-3-phosphate acyltransferase (C14:1), encoded by BBACCPMK_00429.
- 1-tetradec-7-enoyl-sn-glycerol 3-phosphate + Cis-tetradec-7-enoyl-[acyl-carrier protein] (n-C14:1) => Acyl carrier protein + 1,2-ditetradec-7-enoyl-sn-glycerol 3-phosphate in the cytosol. 1-tetradec-7-enoyl-sn-glycerol 3-phosphate O-acyltransferase (n-C14:1) (EC 2.3.1.51), encoded by BBACCPMK_00391.
- CTP + H+ + 1,2-ditetradec-7-enoyl-sn-glycerol 3-phosphate => CDP-1,2-ditetradec-7-enoylglycerol + Diphosphate in the cytosol. CDP-diacylglycerol synthetase (n-C14:1) (EC 2.7.7.41), encoded by BBACCPMK_00296.
- CDP-1,2-ditetradec-7-enoylglycerol + H2O => CMP + 2 H+ + 1,2-ditetradec-7-enoyl-sn-glycerol 3-phosphate in the cytosol. CDP-Diacylglycerol pyrophostatase (n-C14:1) (EC 3.6.1.26), encoded by BBACCPMK_01228.
- H2O + 1,2-ditetradec-7-enoyl-sn-glycerol 3-phosphate => 1,2-Diacyl-sn-glycerol (ditetradec-7-enoyl, n-C14:1) + Phosphate in the cytosol. Phosphatidate phosphatase (n-C14:1), no gene assigned.
- 1,2-Diacyl-sn-glycerol (ditetradec-7-enoyl, n-C14:1) + ATP => ADP + H+ + 1,2-ditetradec-7-enoyl-sn-glycerol 3-phosphate in the cytosol. Diacylglycerol kinase (n-C14:1), encoded by BBACCPMK_02986.
- CDP-1,2-ditetradec-7-enoylglycerol + Glycerol 3-phosphate => CMP + H+ + Phosphatidylglycerophosphate (ditetradec-7-enoyl, n-C14:1) in the cytosol. Phosphatidylglycerol synthase (n-C14:1), encoded by BBACCPMK_02106.
- H2O + Phosphatidylglycerophosphate (ditetradec-7-enoyl, n-C14:1) => Phosphatidylglycerol (ditetradec-7-enoyl, n-C14:1) + Phosphate in the cytosol. Phosphatidylglycerol phosphate phosphatase (n-C14:1), encoded by BBACCPMK_00662.
- CDP-1,2-ditetradec-7-enoylglycerol + L-Serine => CMP + H+ + Phosphatidylserine (ditetradec-7-enoyl, n-C14:1) in the cytosol. Phosphatidylserine syntase (n-C14:1), encoded by BBACCPMK_01068.
- H+ + Phosphatidylserine (ditetradec-7-enoyl, n-C14:1) => CO2 + Phosphatidylethanolamine (ditetradec-7-enoyl, n-C14:1) in the cytosol. Phosphatidylserine decarboxylase (n-C14:1), encoded by BBACCPMK_01760.
- H2O + Tetradecanoyl-phosphate (n-C14:1) => 2 H+ + Phosphate + Tetradecenoate (n-C14:1) in the cytosol. Acylphosphatase (C14:1), encoded by BBACCPMK_02345.
- H+ + Cis-hexadec-9-enoyl-[acyl-carrier protein] (n-C16:1) + Phosphate => Acyl carrier protein + Hexadecanoyl-phosphate (n-C16:1) in the cytosol. Acyl-(acyl carrier protein):phosphate acyltransferase (C16:1), encoded by BBACCPMK_02252 and BBACCPMK_02256.
- Glycerol 3-phosphate + Hexadecanoyl-phosphate (n-C16:1) => 1-hexadec-9-enoyl-sn-glycerol 3-phosphate + H+ + Phosphate in the cytosol. Acyl-phosphate:glycerol-3-phosphate acyltransferase (C16:1), encoded by BBACCPMK_00429.
- 1-hexadec-9-enoyl-sn-glycerol 3-phosphate + Cis-hexadec-9-enoyl-[acyl-carrier protein] (n-C16:1) => Acyl carrier protein + 1,2-dihexadec-9-enoyl-sn-glycerol 3-phosphate in the cytosol. 1-hexadec-7-enoyl-sn-glycerol 3-phosphate O-acyltransferase (n-C16:1) (EC 2.3.1.51), encoded by BBACCPMK_00391 or BBACCPMK_00712.
- CTP + H+ + 1,2-dihexadec-9-enoyl-sn-glycerol 3-phosphate => CDP-1,2-dihexadec-9-enoylglycerol + Diphosphate in the cytosol. CDP-diacylglycerol synthetase (n-C16:1) (EC 2.7.7.41), encoded by BBACCPMK_00296.
- CDP-1,2-dihexadec-9-enoylglycerol + H2O => CMP + 2 H+ + 1,2-dihexadec-9-enoyl-sn-glycerol 3-phosphate in the cytosol. CDP-Diacylglycerol pyrophostatase (n-C16:1) (EC 3.6.1.26), encoded by BBACCPMK_01228.
- H2O + 1,2-dihexadec-9-enoyl-sn-glycerol 3-phosphate => 1,2-Diacyl-sn-glycerol (dihexadec-9-enoyl, n-C16:1) + Phosphate in the cytosol. Phosphatidate phosphatase (n-C16:1), no gene assigned.
- 1,2-Diacyl-sn-glycerol (dihexadec-9-enoyl, n-C16:1) + ATP => ADP + H+ + 1,2-dihexadec-9-enoyl-sn-glycerol 3-phosphate in the cytosol. Diacylglycerol kinase (n-C16:1), encoded by BBACCPMK_02986.
- CDP-1,2-dihexadec-9-enoylglycerol + Glycerol 3-phosphate => CMP + H+ + Phosphatidylglycerophosphate (dihexadec-9-enoyl, n-C16:1) in the cytosol. Phosphatidylglycerol synthase (n-C16:1) (EC 2.7.8.5), encoded by BBACCPMK_02106.
- H2O + Phosphatidylglycerophosphate (dihexadec-9-enoyl, n-C16:1) => Phosphatidylglycerol (dihexadec-9-enoyl, n-C16:1) + Phosphate in the cytosol. Phosphatidylglycerol phosphate phosphatase (n-C16:1) (EC 3.1.3.27), encoded by BBACCPMK_00662.
- CDP-1,2-dihexadec-9-enoylglycerol + L-Serine => CMP + H+ + Phosphatidylserine (dihexadec-9-enoyl, n-C16:1) in the cytosol. Phosphatidylserine syntase (n-C16:1) (EC 2.7.8.8), encoded by BBACCPMK_01068.
- H+ + Phosphatidylserine (dihexadec-9-enoyl, n-C16:1) => CO2 + Phosphatidylethanolamine (dihexadec-9enoyl, n-C16:1) in the cytosol. Phosphatidylserine decarboxylase (n-C16:1) (EC 4.1.1.65), encoded by BBACCPMK_01760.
- H2O + Hexadecanoyl-phosphate (n-C16:1) => 2 H+ + Hexadecenoate (n-C16:1) + Phosphate in the cytosol. Acylphosphatase (C16:1), encoded by BBACCPMK_02345.
- Acetol cytosol + H+ + NADH => (R)-Propane-1,2-diol + NAD+ in the cytosol. Aldose reductase (acetol), encoded by BBACCPMK_02797.
- 1,2-Diacyl-sn-glycerol (ditetradecanoyl, n-C14:0) + ATP => ADP + H+ + 1,2-ditetradecanoyl-sn-glycerol 3-phosphate in the cytosol. Diacylglycerol kinase (n-C14:0), encoded by BBACCPMK_02986.
- CTP + H+ + 1,2-ditetradecanoyl-sn-glycerol 3-phosphate => CDP-1,2-ditetradecanoylglycerol + Diphosphate in the cytosol. CDP-diacylglycerol synthetase (n-C14:0) (EC 2.7.7.41), encoded by BBACCPMK_00296.
- CDP-1,2-ditetradecanoylglycerol + H2O => CMP + 2 H+ + 1,2-ditetradecanoyl-sn-glycerol 3-phosphate in the cytosol. CDP-Diacylglycerol pyrophostatase (n-C14:0) (EC 3.6.1.26), encoded by BBACCPMK_01228.
- CDP-1,2-ditetradecanoylglycerol + Glycerol 3-phosphate => CMP + H+ + Phosphatidylglycerophosphate (ditetradecanoyl, n-C14:0) in the cytosol. Phosphatidylglycerol synthase (n-C14:0), encoded by BBACCPMK_02106.
- H2O + Phosphatidylglycerophosphate (ditetradecanoyl, n-C14:0) => Phosphatidylglycerol (ditetradecanoyl, n-C14:0) + Phosphate in the cytosol. Phosphatidylglycerol phosphate phosphatase (n-C14:0), encoded by BBACCPMK_00662.
- 1,2-Diacyl-sn-glycerol (dihexadecanoyl, n-C16:0) + ATP => ADP + H+ + 1,2-dihexadecanoyl-sn-glycerol 3-phosphate in the cytosol. Diacylglycerol kinase (n-C16:0) (EC 2.7.1.107), encoded by BBACCPMK_02571 or BBACCPMK_02986.
- CTP + H+ + 1,2-dihexadecanoyl-sn-glycerol 3-phosphate => CDP-1,2-dihexadecanoylglycerol + Diphosphate in the cytosol. CDP-diacylglycerol synthetase (n-C16:0) (EC 2.7.7.41), encoded by BBACCPMK_00296.
- CDP-1,2-dihexadecanoylglycerol + H2O => CMP + 2 H+ + 1,2-dihexadecanoyl-sn-glycerol 3-phosphate in the cytosol. CDP-Diacylglycerol pyrophostatase (n-C16:0) (EC 3.6.1.26), encoded by BBACCPMK_01228.
- CDP-1,2-dihexadecanoylglycerol + Myo-Inositol => CMP + H+ + Phosphatidyl 1D myo inositol in the cytosol. CDPPT160, no gene assigned.
- CDP-1,2-dihexadecanoylglycerol + Glycerol 3-phosphate => CMP + H+ + Phosphatidylglycerophosphate (dihexadecanoyl, n-C16:0) in the cytosol. Phosphatidylglycerol synthase (n-C16:0) (EC 2.7.8.5), encoded by BBACCPMK_02106.
- H2O + Phosphatidylglycerophosphate (dihexadecanoyl, n-C16:0) => Phosphatidylglycerol (dihexadecanoyl, n-C16:0) + Phosphate in the cytosol. Phosphatidylglycerol phosphate phosphatase (n-C16:0) (EC 3.1.3.27), encoded by BBACCPMK_00662 or BBACCPMK_00784.
- 1,2-Diacyl-sn-glycerol (dioctadecanoyl, n-C18:0) + ATP => ADP + H+ + 1,2-dioctadecanoyl-sn-glycerol 3-phosphate in the cytosol. Diacylglycerol kinase (n-C18:0), encoded by BBACCPMK_02986.
- CTP + H+ + 1,2-dioctadecanoyl-sn-glycerol 3-phosphate => CDP-1,2-dioctadecanoylglycerol + Diphosphate in the cytosol. CDP-diacylglycerol synthetase (n-C18:0) (EC 2.7.7.41), encoded by BBACCPMK_00296.
- CDP-1,2-dioctadecanoylglycerol + H2O => CMP + 2 H+ + 1,2-dioctadecanoyl-sn-glycerol 3-phosphate in the cytosol. CDP-Diacylglycerol pyrophostatase (n-C18:0) (EC 3.6.1.26), encoded by BBACCPMK_01228.
- CDP-1,2-dioctadecanoylglycerol + Glycerol 3-phosphate => CMP + H+ + Phosphatidylglycerophosphate (dioctadecanoyl, n-C18:0) in the cytosol. Phosphatidylglycerol synthase (n-C18:0) (EC 2.7.8.5), encoded by BBACCPMK_02106.
- H2O + Phosphatidylglycerophosphate (dioctadecanoyl, n-C18:0) => Phosphatidylglycerol (dioctadecanoyl, n-C18:0) + Phosphate in the cytosol. Phosphatidylglycerol phosphate phosphatase (n-C18:0) (EC 3.1.3.27), encoded by BBACCPMK_00662.
- 1,2-Diacyl-sn-glycerol (dioctadec-11-enoyl, n-C18:1) + ATP => ADP + H+ + 1,2-dioctadec-11-enoyl-sn-glycerol 3-phosphate in the cytosol. Diacylglycerol kinase (n-C18:1), encoded by BBACCPMK_02986.
- CTP + H+ + 1,2-dioctadec-11-enoyl-sn-glycerol 3-phosphate => CDP-1,2-dioctadec-11-enoylglycerol + Diphosphate in the cytosol. CDP-diacylglycerol synthetase (n-C18:1) (EC 2.7.7.41), encoded by BBACCPMK_00296.
- CDP-1,2-dioctadec-11-enoylglycerol + H2O => CMP + 2 H+ + 1,2-dioctadec-11-enoyl-sn-glycerol 3-phosphate in the cytosol. CDP-Diacylglycerol pyrophostatase (n-C18:1) (EC 3.6.1.26), encoded by BBACCPMK_01228.
- CDP-1,2-dioctadec-11-enoylglycerol + Glycerol 3-phosphate => CMP + H+ + Phosphatidylglycerophosphate (dioctadec-11-enoyl, n-C18:1) in the cytosol. Phosphatidylglycerol synthase (n-C18:1) (EC 2.7.8.5), encoded by BBACCPMK_02106.
- H2O + Phosphatidylglycerophosphate (dioctadec-11-enoyl, n-C18:1) => Phosphatidylglycerol (dioctadec-11-enoyl, n-C18:1) + Phosphate in the cytosol. Phosphatidylglycerol phosphate phosphatase (n-C18:1) (EC 3.1.3.27), encoded by BBACCPMK_00662.
- Sn-Glycero-3-phosphocholine + H2O => Choline + Glycerol 3-phosphate + H+ in the cytosol. Glycerophosphodiester phosphodiesterase (Glycerophosphocholine) (EC 3.1.4.2, 3.1.4.46), encoded by BBACCPMK_00829.
- Dodecanoyl-ACP (n-C12:0ACP) + Glycerol 3-phosphate => 1-dodecanoyl-sn-glycerol 3-phosphate + Acyl carrier protein in the cytosol. Glycerol-3-phosphate acyltransferase (C12:0) (EC 2.3.1.15), encoded by BBACCPMK_02987 or (BBACCPMK_02256 and BBACCPMK_02987).
- Glycerol 3-phosphate + Cis-tetradec-7-enoyl-[acyl-carrier protein] (n-C14:1) => 1-tetradec-7-enoyl-sn-glycerol 3-phosphate + Acyl carrier protein in the cytosol. Glycerol-3-phosphate acyltransferase (C14:1) (EC 2.3.1.15), encoded by BBACCPMK_02987 or (BBACCPMK_02256 and BBACCPMK_02987).
- Glycerol 3-phosphate + Cis-hexadec-9-enoyl-[acyl-carrier protein] (n-C16:1) => 1-hexadec-9-enoyl-sn-glycerol 3-phosphate + Acyl carrier protein in the cytosol. Glycerol-3-phosphate acyltransferase (C16:1) (EC 2.3.1.15), encoded by BBACCPMK_02987 or (BBACCPMK_02256 and BBACCPMK_02987).
- Glycerophosphoserine + H2O => Glycerol 3-phosphate + H+ + L-Serine in the cytosol. Glycerophosphodiester phosphodiesterase (Glycerophosphoserine) (EC 3.1.4.46), encoded by BBACCPMK_00829.
- Sn-Glycero-3-phospho-1-inositol + H2O => Glycerol 3-phosphate + H+ + Myo-Inositol in the cytosol. Glycerophosphodiester phosphodiesterase (Glycerophosphoinositol) (EC 3.1.4.44), encoded by BBACCPMK_00829.
- Sn-Glycero-3-phospho-1-inositol + H2O => Glycerol 3-phosphate + H+ + Myo-Inositol in the periplasm. Glycerophosphodiester phosphodiesterase (Glycerophosphoinositol) (EC 3.1.4.44), no gene assigned.
- 2-dodecanoyl-sn-glycerol 3-phosphate + H2O => Dodecanoate (n-C12:0) + Glycerol 3-phosphate + 2 H+ in the cytosol. Lysophospholipase L2 (2-acylglycerophosphotidate, n-C12:0) (EC 3.1.1.5), encoded by BBACCPMK_01680.
- 2-tetradec-7-enoyl-sn-glycerol 3-phosphate + H2O => Glycerol 3-phosphate + 2 H+ + Tetradecenoate (n-C14:1) in the cytosol. Lysophospholipase L2 (2-acylglycerophosphotidate, n-C14:1) (EC 3.1.1.5), encoded by BBACCPMK_01680.
- 2-hexadec-9-enoyl-sn-glycerol 3-phosphate + H2O => Glycerol 3-phosphate + 2 H+ + Hexadecenoate (n-C16:1) in the cytosol. Lysophospholipase L2 (2-acylglycerophosphotidate, n-C16:1), encoded by BBACCPMK_01680.
- 2-Acyl-sn-glycero-3-phosphoethanolamine (n-C12:0) + H2O => Dodecanoate (n-C12:0) + Sn-Glycero-3-phosphoethanolamine + H+ in the cytosol. Lysophospholipase L2 (2-acylglycerophosphoethanolamine, n-C12:0), encoded by BBACCPMK_01680.
- Sn-Glycero-3-phosphoethanolamine + H2O => Ethanolamine + Glycerol 3-phosphate + H+ in the cytosol. Glycerophosphodiester phosphodiesterase (Glycerophosphoethanolamine) (EC 3.1.4.2, 3.1.4.46), encoded by BBACCPMK_00829.
- 2-Acyl-sn-glycero-3-phosphoethanolamine (n-C14:1) + H2O => Sn-Glycero-3-phosphoethanolamine + H+ + Tetradecenoate (n-C14:1) in the cytosol. Lysophospholipase L2 (2-acylglycerophosphoethanolamine, n-C14:1), encoded by BBACCPMK_01680.
- 2-Acyl-sn-glycero-3-phosphoethanolamine (n-C16:1) + H2O => Sn-Glycero-3-phosphoethanolamine + H+ + Hexadecenoate (n-C16:1) in the cytosol. Lysophospholipase L2 (2-acylglycerophosphoethanolamine, n-C16:1), encoded by BBACCPMK_01680.
- 2-Acyl-sn-glycero-3-phosphoglycerol (n-C12:0) + H2O => Dodecanoate (n-C12:0) + Glycerophosphoglycerol + H+ in the cytosol. Lysophospholipase L2 (2-acylglycerophosphoglycerol, n-C12:0), encoded by BBACCPMK_01680.
- Glycerophosphoglycerol + H2O => Glycerol 3-phosphate + Glycerol + H+ in the cytosol. Glycerophosphodiester phosphodiesterase (Glycerophosphoglycerol) (EC 3.1.4.46), encoded by BBACCPMK_00829.
- 2-Acyl-sn-glycero-3-phosphoglycerol (n-C14:1) + H2O => Glycerophosphoglycerol + H+ + Tetradecenoate (n-C14:1) in the cytosol. Lysophospholipase L2 (2-acylglycerophosphoglycerol, n-C14:1), encoded by BBACCPMK_01680.
- 2-Acyl-sn-glycero-3-phosphoglycerol (n-C16:1) + H2O => Glycerophosphoglycerol + H+ + Hexadecenoate (n-C16:1) in the cytosol. Lysophospholipase L2 (2-acylglycerophosphoglycerol, n-C16:1), encoded by BBACCPMK_01680.
- H2O + 1,2-dihexadecanoyl-sn-glycerol 3-phosphate => 1,2-Diacyl-sn-glycerol (dihexadecanoyl, n-C16:0) + Phosphate in the periplasm. Phosphatidate phosphatase (periplasmic, n-C16:0) (EC 3.1.3.4), no gene assigned.
- H2O + Phosphatidylglycerophosphate (didodecanoyl, n-C12:0) => Phosphatidylglycerol (didodecanoyl, n-C12:0) + Phosphate in the periplasm. Phosphatidylglycerol phosphate phosphatase (periplasm, n-C14:0) (EC 3.1.3.27), encoded by BBACCPMK_00662.
- H2O + Phosphatidylglycerol (didodecanoyl, n-C12:0) => 2-Acyl-sn-glycero-3-phosphoglycerol (n-C12:0) + Dodecanoate (n-C12:0) + H+ in the periplasm. Phospholipase A1 (phosphatidylglycerol, n-C12:0) (periplasm), encoded by BBACCPMK_01684.
- H2O + Phosphatidylglycerol (didodecanoyl, n-C12:0) => 1-Acyl-sn-glycero-3-phosphoglycerol (n-C12:0) + Dodecanoate (n-C12:0) + H+ in the periplasm. Phospholipase A2 (phosphatidylglycerol, n-C12:0) (periplasm), encoded by BBACCPMK_01684.
- 1-Acyl-sn-glycero-3-phosphoglycerol (n-C12:0) + H2O => Dodecanoate (n-C12:0) + Glycerophosphoglycerol + H+ in the periplasm. Lysophospholipase L1 (2-acylglycerophosphoglycerol, n-C12:0) (periplasm), encoded by BBACCPMK_01355.
- H2O + Phosphatidylglycerophosphate (ditetradecanoyl, n-C14:0) => Phosphatidylglycerol (ditetradecanoyl, n-C14:0) + Phosphate in the periplasm. Phosphatidylglycerol phosphate phosphatase (periplasm, n-C14:0), encoded by BBACCPMK_00662.
- 2 Phosphatidylglycerol (ditetradecanoyl, n-C14:0) <=> Cardiolipin (tetratetradecanoyl, n-C14:0) + Glycerol in the periplasm. Cardiolipin synthase (periplasmic, n-C14:0), no gene assigned.
- Cardiolipin (tetratetradecanoyl, n-C14:0) + H2O => H+ + 1,2-ditetradecanoyl-sn-glycerol 3-phosphate + Phosphatidylglycerol (ditetradecanoyl, n-C14:0) in the periplasm. Cardiolipin hydrolase (periplasm, n-C14:0), no gene assigned.
- H2O + 1,2-ditetradecanoyl-sn-glycerol 3-phosphate => 1,2-Diacyl-sn-glycerol (ditetradecanoyl, n-C14:0) + Phosphate in the periplasm. Phosphatidate phosphatase (periplasmic, n-C14:0), no gene assigned.
- 2 Phosphatidylglycerol (dioctadecanoyl, n-C18:0) <=> Cardiolipin (tetraoctadecanoyl, n-C18:0) + Glycerol in the periplasm. Cardiolipin synthase (periplasmic, n-C18:0), no gene assigned.
- Cardiolipin (tetraoctadecanoyl, n-C18:0) + H2O => H+ + 1,2-dioctadecanoyl-sn-glycerol 3-phosphate + Phosphatidylglycerol (dioctadecanoyl, n-C18:0) in the periplasm. Cardiolipin hydrolase (periplasm, n-C18:0), no gene assigned.
- H2O + 1,2-dioctadecanoyl-sn-glycerol 3-phosphate => 1,2-Diacyl-sn-glycerol (dioctadecanoyl, n-C18:0) + Phosphate in the periplasm. Phosphatidate phosphatase (periplasmic, n-C18:0), no gene assigned.
- 2 Phosphatidylglycerol (dioctadec-11-enoyl, n-C18:1) <=> Cardiolipin (tetraoctadec-11-enoyl, n-C18:1) + Glycerol in the periplasm. Cardiolipin synthase (periplasmic, n-C18:1), no gene assigned.
- Cardiolipin (tetraoctadec-11-enoyl, n-C18:1) + H2O => H+ + 1,2-dioctadec-11-enoyl-sn-glycerol 3-phosphate + Phosphatidylglycerol (dioctadec-11-enoyl, n-C18:1) in the periplasm. Cardiolipin hydrolase (periplasm, n-C18:1), no gene assigned.
- H2O + 1,2-dioctadec-11-enoyl-sn-glycerol 3-phosphate => 1,2-Diacyl-sn-glycerol (dioctadec-11-enoyl, n-C18:1) + Phosphate in the periplasm. Phosphatidate phosphatase (periplasmic, n-C18:1), no gene assigned.
- H2O + Phosphatidylglycerol (dioctadec-11-enoyl, n-C18:1) => 2-Acyl-sn-glycero-3-phosphoglycerol (n-C18:1) + H+ + Octadecenoate (n-C18:1) in the periplasm. Phospholipase A1 (phosphatidylglycerol, n-C18:1) (periplasm), encoded by BBACCPMK_01684.
- H2O + Phosphatidylglycerophosphate (ditetradec-7-enoyl, n-C14:1) => Phosphatidylglycerol (ditetradec-7-enoyl, n-C14:1) + Phosphate in the periplasm. Phosphatidylglycerol phosphate phosphatase (periplasm, n-C14:1), encoded by BBACCPMK_00662.
- H2O + Phosphatidylglycerol (ditetradec-7-enoyl, n-C14:1) => 2-Acyl-sn-glycero-3-phosphoglycerol (n-C14:1) + H+ + Tetradecenoate (n-C14:1) in the periplasm. Phospholipase A1 (phosphatidylglycerol, n-C14:1) (periplasm), encoded by BBACCPMK_01684.
- H2O + Phosphatidylglycerol (ditetradec-7-enoyl, n-C14:1) => 1-Acyl-sn-glycero-3-phosphoglycerol (n-C14:1) + H+ + Tetradecenoate (n-C14:1) in the periplasm. Phospholipase A2 (phosphatidylglycerol, n-C14:1) (periplasm), encoded by BBACCPMK_01684.
- 1-Acyl-sn-glycero-3-phosphoglycerol (n-C14:1) + H2O => Glycerophosphoglycerol + H+ + Tetradecenoate (n-C14:1) in the periplasm. Lysophospholipase L1 (2-acylglycerophosphoglycerol, n-C14:1) (periplasm), encoded by BBACCPMK_01355.
- H2O + Phosphatidylglycerophosphate (dihexadecanoyl, n-C16:0) => Phosphatidylglycerol (dihexadecanoyl, n-C16:0) + Phosphate in the periplasm. Phosphatidylglycerol phosphate phosphatase (periplasm, n-C16:0) (EC 3.1.3.27), encoded by BBACCPMK_00662.
- H2O + Phosphatidylglycerol (dihexadecanoyl, n-C16:0) => 2-Acyl-sn-glycero-3-phosphoglycerol (n-C16:0) + H+ + Hexadecanoate (n-C16:0) in the periplasm. Phospholipase A1 (phosphatidylglycerol, n-C16:0) (periplasm), encoded by BBACCPMK_01684.
- H2O + Phosphatidylglycerophosphate (dihexadec-9-enoyl, n-C16:1) => Phosphatidylglycerol (dihexadec-9-enoyl, n-C16:1) + Phosphate in the periplasm. Phosphatidylglycerol phosphate phosphatase (periplasm, n-C16:1) (EC 3.1.3.27), encoded by BBACCPMK_00662.
- H2O + Phosphatidylglycerol (dihexadec-9-enoyl, n-C16:1) => 2-Acyl-sn-glycero-3-phosphoglycerol (n-C16:1) + H+ + Hexadecenoate (n-C16:1) in the periplasm. Phospholipase A1 (phosphatidylglycerol, n-C16:1) (periplasm), encoded by BBACCPMK_01684.
- H2O + Phosphatidylglycerol (dihexadec-9-enoyl, n-C16:1) => 1-Acyl-sn-glycero-3-phosphoglycerol (n-C16:1) + H+ + Hexadecenoate (n-C16:1) in the periplasm. Phospholipase A2 (phosphatidylglycerol, n-C16:1) (periplasm), encoded by BBACCPMK_01684.
- 1-Acyl-sn-glycero-3-phosphoglycerol (n-C16:1) + H2O => Glycerophosphoglycerol + H+ + Hexadecenoate (n-C16:1) in the periplasm. Lysophospholipase L1 (2-acylglycerophosphoglycerol, n-C16:1) (periplasm), encoded by BBACCPMK_01355.
- H2O + Phosphatidylglycerophosphate (dioctadecanoyl, n-C18:0) => Phosphatidylglycerol (dioctadecanoyl, n-C18:0) + Phosphate in the periplasm. Phosphatidylglycerol phosphate phosphatase (periplasm, n-C18:0) (EC 3.1.3.27), encoded by BBACCPMK_00662.
- H2O + Phosphatidylglycerophosphate (dioctadec-11-enoyl, n-C18:1) => Phosphatidylglycerol (dioctadec-11-enoyl, n-C18:1) + Phosphate in the periplasm. Phosphatidylglycerol phosphate phosphatase (periplasm, n-C18:1) (EC 3.1.3.27), encoded by BBACCPMK_00662.
- H2O + 1,2-didodecanoyl-sn-glycerol 3-phosphate => 2-dodecanoyl-sn-glycerol 3-phosphate + Dodecanoate (n-C12:0) in the periplasm. Phospholipase A1 (phosphatidate, n-C12:0) (periplasm) (EC 3.1.1.32), encoded by BBACCPMK_01684.
- H2O + 1,2-ditetradec-7-enoyl-sn-glycerol 3-phosphate => 2-tetradec-7-enoyl-sn-glycerol 3-phosphate + Tetradecenoate (n-C14:1) in the periplasm. Phospholipase A1 (phosphatidate, n-C14:1) (periplasm) (EC 3.1.1.32), encoded by BBACCPMK_01684.
- H2O + 1,2-dihexadec-9-enoyl-sn-glycerol 3-phosphate => 2-hexadec-9-enoyl-sn-glycerol 3-phosphate + Hexadecenoate (n-C16:1) in the periplasm. Phospholipase A1 (phosphatidate, n-C16:1) (periplasm), encoded by BBACCPMK_01684.
- H2O + Phosphatidylethanolamine (didodecanoyl, n-C12:0) => 2-Acyl-sn-glycero-3-phosphoethanolamine (n-C12:0) + Dodecanoate (n-C12:0) + H+ in the periplasm. Phospholipase A1 (phosphatidylethanolamine, n-C12:0) (periplasm), encoded by BBACCPMK_01684.
- H2O + Phosphatidylethanolamine (ditetradecanoyl, n-C14:0) => 2-Acyl-sn-glycero-3-phosphoethanolamine (n-C14:0) + H+ + Tetradecanoate (n-C14:0) in the periplasm. Phospholipase A1 (phosphatidylethanolamine, n-C14:0) (periplasm), encoded by BBACCPMK_01684.
- H2O + Phosphatidylethanolamine (ditetradec-7-enoyl, n-C14:1) => 2-Acyl-sn-glycero-3-phosphoethanolamine (n-C14:1) + H+ + Tetradecenoate (n-C14:1) in the periplasm. Phospholipase A1 (phosphatidylethanolamine, n-C14:1) (periplasm), encoded by BBACCPMK_01684.
- H2O + Phosphatidylethanolamine (dihexadecanoyl, n-C16:0) => 2-Acyl-sn-glycero-3-phosphoethanolamine (n-C16:0) + H+ + Hexadecanoate (n-C16:0) in the periplasm. Phospholipase A1 (phosphatidylethanolamine, n-C16:0) (periplasm) (EC 3.1.1.32), encoded by BBACCPMK_01684.
- H2O + Phosphatidylethanolamine (dihexadec-9enoyl, n-C16:1) => 2-Acyl-sn-glycero-3-phosphoethanolamine (n-C16:1) + H+ + Hexadecenoate (n-C16:1) in the periplasm. Phospholipase A1 (phosphatidylethanolamine, n-C16:1) (periplasm), encoded by BBACCPMK_01684.
- H2O + Phosphatidylethanolamine (dioctadecanoyl, n-C18:0) => 2-Acyl-sn-glycero-3-phosphoethanolamine (n-C18:0) + H+ + Octadecanoate (n-C18:0) in the periplasm. Phospholipase A1 (phosphatidylethanolamine, n-C18:0) (periplasm) (EC 3.1.1.32), encoded by BBACCPMK_01684.
- H2O + Phosphatidylethanolamine (dioctadec-11-enoyl, n-C18:1) => 2-Acyl-sn-glycero-3-phosphoethanolamine (n-C18:1) + H+ + Octadecenoate (n-C18:1) in the periplasm. Phospholipase A1 (phosphatidylethanolamine, n-C18:1) (periplasm), encoded by BBACCPMK_01684.
- H2O + 1,2-didodecanoyl-sn-glycerol 3-phosphate => 1-dodecanoyl-sn-glycerol 3-phosphate + Dodecanoate (n-C12:0) + H+ in the periplasm. Phospholipase A2 (phosphatidate, n-C12:0) (periplasm) (EC 3.1.1.4), encoded by BBACCPMK_01684.
- 1-dodecanoyl-sn-glycerol 3-phosphate + H2O => Dodecanoate (n-C12:0) + Glycerol 3-phosphate + H+ in the periplasm. Lysophospholipase L1 (2-acylglycerophosphotidate, n-C12:0) (periplasm) (EC 3.1.1.5), encoded by BBACCPMK_01355.
- H2O + 1,2-ditetradec-7-enoyl-sn-glycerol 3-phosphate => 1-tetradec-7-enoyl-sn-glycerol 3-phosphate + H+ + Tetradecenoate (n-C14:1) in the periplasm. Phospholipase A2 (phosphatidate, n-C14:1) (periplasm) (EC 3.1.1.4), encoded by BBACCPMK_01684.
- 1-tetradec-7-enoyl-sn-glycerol 3-phosphate + H2O => Glycerol 3-phosphate + H+ + Tetradecenoate (n-C14:1) in the periplasm. Lysophospholipase L1 (2-acylglycerophosphotidate, n-C14:1) (periplasm) (EC 3.1.1.5), encoded by BBACCPMK_01355.
- H2O + 1,2-dihexadec-9-enoyl-sn-glycerol 3-phosphate => 1-hexadec-9-enoyl-sn-glycerol 3-phosphate + H+ + Hexadecenoate (n-C16:1) in the periplasm. Phospholipase A2 (phosphatidate, n-C16:1) (periplasm), encoded by BBACCPMK_01684.
- 1-hexadec-9-enoyl-sn-glycerol 3-phosphate + H2O => Glycerol 3-phosphate + H+ + Hexadecenoate (n-C16:1) in the periplasm. Lysophospholipase L1 (2-acylglycerophosphotidate, n-C16:1) (periplasm), encoded by BBACCPMK_01355.
- H2O + Phosphatidylethanolamine (didodecanoyl, n-C12:0) => 1-Acyl-sn-glycero-3-phosphoethanolamine (n-C12:0) + Dodecanoate (n-C12:0) + H+ in the periplasm. Phospholipase A2 (phosphatidylethanolamine, n-C12:0) (periplasm), encoded by BBACCPMK_01684.
- 1-Acyl-sn-glycero-3-phosphoethanolamine (n-C12:0) + H2O => Dodecanoate (n-C12:0) + Sn-Glycero-3-phosphoethanolamine + H+ in the periplasm. Lysophospholipase L1 (2-acylglycerophosphoethanolamine, n-C12:0) (periplasm), encoded by BBACCPMK_01355.
- Sn-Glycero-3-phosphoethanolamine + H2O => Ethanolamine + Glycerol 3-phosphate + H+ in the periplasm. Glycerophosphodiester phosphodiesterase (Glycerophosphoethanolamine) (EC 3.1.4.2, 3.1.4.46), no gene assigned.
- H2O + Phosphatidylethanolamine (ditetradec-7-enoyl, n-C14:1) => 1-Acyl-sn-glycero-3-phosphoethanolamine (n-C14:1) + H+ + Tetradecenoate (n-C14:1) in the periplasm. Phospholipase A2 (phosphatidylethanolamine, n-C14:1) (periplasm), encoded by BBACCPMK_01684.
- 1-Acyl-sn-glycero-3-phosphoethanolamine (n-C14:1) + H2O => Sn-Glycero-3-phosphoethanolamine + H+ + Tetradecenoate (n-C14:1) in the periplasm. Lysophospholipase L1 (2-acylglycerophosphoethanolamine, n-C14:1) (periplasm), encoded by BBACCPMK_01355.
- H2O + Phosphatidylethanolamine (dihexadec-9enoyl, n-C16:1) => 1-Acyl-sn-glycero-3-phosphoethanolamine (n-C16:1) + H+ + Hexadecenoate (n-C16:1) in the periplasm. Phospholipase A2 (phosphatidylethanolamine, n-C16:1) (periplasm), encoded by BBACCPMK_01684.
- 1-Acyl-sn-glycero-3-phosphoethanolamine (n-C16:1) + H2O => Sn-Glycero-3-phosphoethanolamine + H+ + Hexadecenoate (n-C16:1) in the periplasm. Lysophospholipase L1 (2-acylglycerophosphoethanolamine, n-C16:1) (periplasm), encoded by BBACCPMK_01355.

Genes: BBACCPMK_02252, BBACCPMK_02256, BBACCPMK_00391, BBACCPMK_00712, BBACCPMK_02797, BBACCPMK_00429, BBACCPMK_02345, BBACCPMK_01228, BBACCPMK_02986, BBACCPMK_02571, BBACCPMK_00296, BBACCPMK_02987, BBACCPMK_00829, BBACCPMK_01355, BBACCPMK_01680, BBACCPMK_00662, BBACCPMK_00784, BBACCPMK_02106, BBACCPMK_01684, BBACCPMK_01760, BBACCPMK_01068